Arginine and proline metabolism in Helicobacter pylori 26695
Subsystem of No description (dengxiao01/model_contorl), a genome-scale metabolic model of Helicobacter pylori 26695. It holds 3 reactions and 4 genes.
The model file names no subsystems; reactions are grouped by the subsystem or pathway that their identifiers have in BiGG, VMH, KEGG or MetaCyc, so a group may be only a fragment of its pathway.

- (S)-1-pyrroline-5-carboxylate + 2 H(+) + NADPH ⇌ L-proline + NADP(+) in the generic compartment 1. mnxr102302 (EC 1.5.1.2), encoded by proC;HP_1158.
- S-methyl-5'-thioadenosine + H2O ⇌ adenine + 5-(methylsulfanyl)-D-ribose in the generic compartment 1. mnxr191995 (EC 3.2.2.16, 3.2.2.9), encoded by mtnN;mtn;HP_0089.
- carbamoyl phosphate + 2 H(+) + 2 ADP + L-glutamate + phosphate ⇌ L-glutamine + 2 ATP + hydrogencarbonate + H2O in the generic compartment 1. mnxr96485 (EC 6.3.4.16, 6.3.5.5), encoded by carA;HP_1237 or carB;HP_0919.

Genes: proC;HP_1158, mtnN;mtn;HP_0089, carA;HP_1237, carB;HP_0919